Peroxisome - Streptococcus suis D9 (serotype 7)
KEGG pathway ssq04146
Organism: Streptococcus suis D9 (serotype 7) (Prokaryotes > Bacteria > Bacilli > Streptococcus)
Derived from the reference map by orthology, which does not show that the pathway is active here.
Class: Cellular Processes > Transport and catabolism

Peroxisomes are essential organelles that play a key role in redox signalling and lipid homeostasis. They contribute to many crucial metabolic processes such as fatty acid oxidation, biosynthesis of ether lipids and free radical detoxification. The biogenesis of peroxisomes starts with the early peroxins PEX3, PEX16 and PEX19 and proceeds via several steps. The import of membrane proteins into peroxisomes needs PEX19 for recognition, targeting and insertion via docking at PEX3. Matrix proteins in the cytosol are recognized by peroxisomal targeting signals (PTS) and transported to the docking complex at the peroxisomal membrane. Peroxisomes' deficiencies lead to severe and often fatal inherited peroxisomal disorders (PD). PDs are usually classified in two groups. The first group is disorders of peroxisome biogenesis which include Zellweger syndrome, and the second group is single peroxisomal enzyme deficiencies.

## Genes
SSUD9_0319: mevalonate kinase [K00869; EC 2.7.1.36]
icd (SSUD9_1361): isocitrate dehydrogenase [K00031; EC 1.1.1.42]
SSUD9_1530: manganese-dependent superoxide dismutase [K04564; EC 1.15.1.1]
